Reactions with no subsystem in Staphylococcus aureus M0391
Subsystem of AGORA2 Staphylococcus aureus M0391, a genome-scale metabolic model of Staphylococcus aureus M0391, version 2.01. It holds 13 reactions and 19 genes.

reaction | equation | compartment | EC | gene rule | PMID
ATPS4: ATP synthase (four protons for one ATP) | ADP [cytosol] + 4 H+ [extracellular space] + phosphate [cytosol] → ATP [cytosol] + H2O [cytosol] + 3 H+ [cytosol] | several | 3.6.3.14 | unknown genes and SYW_RS17460 and unknown gene and SYW_RS17465 and SYW_RS17475 and SYW_RS17470 and SYW_RS17455 | -
CYTBD: cytochrome oxidase bd (ubiquinol-8: 2 protons) | 2 H+ [cytosol] + 0.5 O2 [cytosol] + Ubiquinol-8 [cytosol] → H2O [cytosol] + 2 H+ [extracellular space] + Ubiquinone-8 [cytosol] | several | 1.10.3.14 | 1157027.3.1599.peg or 1157027.3.1600.peg | -
HYD1: hydrogenase (ubiquinone-8: 2 protons) | Hydrogen [cytosol] + 2 H+ [cytosol] + Ubiquinone-8 [cytosol] → 2 H+ [extracellular space] + Ubiquinol-8 [cytosol] | several | 1.12.99.6 | unknown genes and SYW_RS12125 and unknown genes | -
NADH5: NADH dehydrogenase (ubiquinone-8 ) | H+ + NADH + Ubiquinone-8 → NAD+ + Ubiquinol-8 | cytosol | 1.6.5.3 | (SYW_RS11090 or SYW_RS11105) or SYW_RS08845 | -
NO3R1: Nitrate reductase (Ubiquinol-8) | 2 H+ [cytosol] + Nitrate [cytosol] + Ubiquinol-8 [cytosol] → H2O [cytosol] + 2 H+ [extracellular space] + Nitrite [cytosol] + Ubiquinone-8 [cytosol] | several | 1.7.99.4 | 1157027.3.231_3.peg or 1157027.3.232_4.peg or 1157027.3.233_2.peg or 1157027.3.234_1.peg | -
CYOmq: Cytochrome oxidase, proton pump (Menaquinol) | 4 H+ [cytosol] + Menaquinol 8 [cytosol] + 0.5 O2 [cytosol] → H2O [cytosol] + 4 H+ [extracellular space] + Menaquinone 8 [cytosol] | several | 1.10.3.12 | 1157027.3.1571_10.peg or 1157027.3.1572_9.peg or 1157027.3.1573_11.peg or 1157027.3.1574_12.peg | -
NADH10: NADH dehydrogenase (menaquinone-8 & 0 protons) | H+ + Menaquinone 8 + NADH → Menaquinol 8 + NAD+ | cytosol | 1.6.5.3 | (SYW_RS11090 or SYW_RS11105) or SYW_RS08845 | -
CYTBD2: cytochrome oxidase bd (menaquinol-8: 2 protons) | 2 H+ [cytosol] + Menaquinol 8 [cytosol] + 0.5 O2 [cytosol] → H2O [cytosol] + 2 H+ [extracellular space] + Menaquinone 8 [cytosol] | several | 1.10.3.12 | 1157027.3.1599.peg or 1157027.3.1600.peg | -
bio1 | 0.0079397 10-Formyltetrahydrofolate + 0.0079397 2-Demethylmenaquinone 8 + 0.0079397 5-Methyltetrahydrofolate + 0.0079397 acyl carrier protein + 0.0018061 Peptidoglycan polymer (n subunits) + 0.0079397 Adenosylcobalamin + 0.0018061 Anteisoheptadecanoyllipoteichoic acid (n=24), linked, unsubstituted + 0.0018061 Anteisoheptadecanoyllipoteichoic acid (n=24), linked, N-acetyl-D-glucosamine + 0.0018061 Anteisoheptadecanoyllipoteichoic acid (n=24), linked, D-alanine substituted + 0.0018061 Anteisoheptadecanoyllipoteichoic acid (n=24), linked, glucose substituted + 0.26756 L-alanine + 0.0079397 S-Adenosyl-L-methionine + 0.1934 L-arginine + 0.14833 L-asparagine + 0.14833 L-aspartate + 41.2914 ATP + 0.0079397 calcium(2+) + 0.0079397 Chloride + 0.0085871 cardiolipin (tetraoctadecanoyl, n-C18:0) + 0.0085871 cardiolipin (14-methyl-hexadecanoyl, anteiso-C17) + 0.0085871 cardiolipin (15-methyl-hexadecanoyl, iso-C17) + 0.0079397 CoA + 0.0079397 Co2+ + 0.026124 CTP + 0.0079397 Cu2+ + 0.056954 L-cysteine + 0.017981 dATP + 0.0088966 dCTP + 0.0088966 dGTP + DNA replication + 0.017981 dTTP + 0.0079397 FAD + 0.0079397 Fe2+ + 0.0079397 Fe3+ + 0.261 L-glutamine + 0.261 L-glutamate + 0.40933 Glycine + 0.0018061 glycerol teichoic acid (n=45), linked, unsubstituted + 0.0018061 glycerol teichoic acid (n=45), linked, D-ala substituted + 0.0018061 glycerol teichoic acid (n=45), linked, glucose substituted + 0.0079397 Reduced glutathione + 0.042403 GTP + 41.257 H+ + 0.081948 L-histidine + 0.0018061 Isoheptadecanoyllipoteichoic acid (n=24), linked, unsubstituted + 0.0018061 Isoheptadecanoyllipoteichoic acid (n=24), linked, N-acetyl-D-glucosamine + 0.0018061 Isoheptadecanoyllipoteichoic acid (n=24), linked, D-alanine substituted + 0.0018061 Isoheptadecanoyllipoteichoic acid (n=24), linked, glucose substituted + 0.27043 L-isoleucine + 0.0079397 potassium + 0.34746 L-leucine + 0.3237 L-lysine + 0.1135 L-methionine + 0.0079397 magnesium + 0.0079397 Mn2+ + 0.0079397 Menaquinone 8 + 0.0079397 NAD+ + 0.0079397 NADP+ + 0.0085871 phosphatidylethanolamine (dioctadecanoyl, n-C18:0) + 0.0085871 Phosphatidylethanolamine (14-methyl-hexadecanoyl, anteiso-C17) + 0.0085871 Phosphatidylethanolamine (15-methyl-hexadecanoyl, iso-C17) + 0.0085871 Phosphatidylglycerol (dioctadecanoyl, n-C18:0) + 0.0085871 Phosphatidylglycerol (14-methyl-hexadecanoyl, anteiso-C17) + 0.0085871 Phosphatidylglycerol (15-methyl-hexadecanoyl, iso-C17) + 0.17619 L-phenylalanine + 0.0079397 Protoheme + 0.16103 L-proline + Protein biosynthesis + 0.0079397 Putrescine + 0.0079397 Pyridoxal 5-phosphate + 0.0079397 Ubiquinone-8 + 0.0079397 Riboflavin + RNA transcription + 0.21675 L-serine + 0.0079397 Siroheme + 0.0079397 sulfate + 0.0079397 Spermidine + 0.0018061 Stearoyllipoteichoic acid (n=24), linked, unsubstituted + 0.0018061 Stearoyllipoteichoic acid (n=24), linked, N-acetyl-D-glucosamine + 0.0018061 Stearoyllipoteichoic acid (n=24), linked, D-alanine substituted + 0.0018061 Stearoyllipoteichoic acid (n=24), linked, glucose substituted + 0.0018061 minor teichoic acid (acetylgalactosamine glucose phosphate, n=30) + 0.001806 teichuronic acid (GlcA + GalNac, 45 repeating unit) + 0.0079397 5,6,7,8-Tetrahydrofolate + 0.0079397 Thiamine diphosphate + 0.18684 L-threonine + 0.054496 L-tryptophan + 0.11104 L-tyrosine + 0.0018061 Undecaprenyl diphosphate + 0.001806 UDP-D-glucuronate + 0.028225 UTP + 0.30772 L-valine + 0.0079397 Zinc → 0.0072242 Peptidoglycan polymer (n-1 subunits) + 41.257 ADP + 0.0079397 apoprotein + Produced biomass + 0.0079397 Cobinamide + 0.0079397 5,6-Dimethylbenzimidazole + 45.354 H2O + 41.2491 phosphate + 0.1849 Diphosphate | cytosol | - | - | -
NO3R2: Nitrate reductase (Menaquinol-8) | 2 H+ [cytosol] + Menaquinol 8 [cytosol] + Nitrate [cytosol] → H2O [cytosol] + 2 H+ [extracellular space] + Menaquinone 8 [cytosol] + Nitrite [cytosol] | several | 1.7.99.4 | 1157027.3.231_3.peg or 1157027.3.232_4.peg or 1157027.3.233_2.peg or 1157027.3.234_1.peg | -
TMAOR1: Trimethylamine N-oxide reductase (menaquinol 8) | H+ + Menaquinol 8 + Trimethylamine N-oxide → H2O + Menaquinone 8 + trimethylamine | cytosol | 1.6.6.9 | - | -
NADH9: NADH dehydrogenase (demethylmenaquinone-8 & 0 protons) | 2-Demethylmenaquinone 8 + H+ + NADH → 2-Demethylmenaquinol 8 + NAD+ | cytosol | 1.6.5.3 | (SYW_RS11090 or SYW_RS11105) or SYW_RS08845 | -
TMAOR2: Trimethylamine N-oxide reductase (demethylmenaquinol 8) | 2-Demethylmenaquinol 8 + H+ + Trimethylamine N-oxide → 2-Demethylmenaquinone 8 + H2O + trimethylamine | cytosol | 1.6.6.9 | - | -